Methane metabolism in an organism or community that the file does not name
Subsystem of StreptococcusLutetiensis.mdl (vicru93/Community-scale-metabolic-modelling-in-AD), a genome-scale metabolic model of an organism or community that the file does not name. It holds 3 reactions and 4 genes.
The model file names no subsystems; reactions are grouped by the subsystem or pathway that their identifiers have in BiGG, VMH, KEGG or MetaCyc, so a group may be only a fragment of its pathway.

- ATP + D-fructose-6-phosphate => ADP + H+ + D-fructose-1,6-bisphosphate in the cytosol. ATP:D-fructose-6-phosphate 1-phosphotransferase (EC 2.7.1.11), encoded by REF_Streptococcus_lutetiensis_RAST.CDS.720 and REF_Streptococcus_lutetiensis_RAST.CDS.720_mRNA. Rhea 16112; KEGG R00756; MetaNetX MNXR138694.
- D-fructose-1,6-bisphosphate <=> Glycerone-phosphate + Glyceraldehyde3-phosphate in the cytosol. D-fructose-1,6-bisphosphate D-glyceraldehyde-3-phosphate-lyase (glycerone-phosphate-forming) (EC 4.1.2.13), encoded by REF_Streptococcus_lutetiensis_RAST.CDS.243_mRNA and REF_Streptococcus_lutetiensis_RAST.CDS.243. Rhea 14732; KEGG R01068; MetaNetX MNXR99459.
- GSH + Formaldehyde <=> S-(Hydroxymethyl)glutathione in the cytosol. S-(hydroxymethyl)glutathione synthase (EC 4.4.1.22), no gene assigned. Rhea 22489, 22491; KEGG R06982; MetaNetX MNXR99239.